Membrane bioenergetics in an organism or community that the file does not name
Subsystem of BiGG (Jingyi-Cai/OptME), a genome-scale metabolic model of an organism or community that the file does not name. It holds 10 reactions.
The model file names no subsystems; reactions are grouped by the subsystem or pathway that their identifiers have in BiGG, VMH, KEGG or MetaCyc, so a group may be only a fragment of its pathway.

1. Flavin reductase, EC 1.5.1.30, 1.5.1.41
   H+ + Nicotinamide adenine dinucleotide phosphate - reduced + Riboflavin → Nicotinamide adenine dinucleotide phosphate + Reduced riboflavin  (cytosol)

2. FMN reductase  NADPH dependent
   FMN + H+ + Nicotinamide adenine dinucleotide phosphate - reduced → Flavin mononucleotide reduced + Nicotinamide adenine dinucleotide phosphate  (cytosol)

3. Heme O synthase, EC 2.5.1.-
   Farnesyl diphosphate + H2O + Protoheme → H+ + Heme O + Diphosphate  (cytosol)

4. L lactate dehydrogenase  2 Hydroxybutanoic acid, EC 1.1.1.27
   2 Hydroxybutyrate + Nicotinamide adenine dinucleotide ⇌ 2-Oxobutanoate + H+ + Nicotinamide adenine dinucleotide - reduced  (cytosol)

5. NADH dehydrogenase  Menaquinone 7  no proton
   H+ + Menaquinone 7 + Nicotinamide adenine dinucleotide - reduced → Menaquinol 7 + Nicotinamide adenine dinucleotide  (cytosol)

6. Cytochrome c reductase  menaquinol 7 3 protons
   2 Ferricytochrome c C42H50FeN8O6S2 [cytosol] + H+ [cytosol] + Menaquinol 7 [cytosol] → 2 Ferrocytochrome c C42H50FeN8O6S2 [cytosol] + 3 H+ [extracellular space] + Menaquinone 7 [cytosol]

7. Cytochrome c oxidase  He   2, EC 1.9.3.1
   2 Ferrocytochrome c C42H50FeN8O6S2 [cytosol] + 6 H+ [cytosol] + 0.5 O2 [cytosol] → 2 Ferricytochrome c C42H50FeN8O6S2 [cytosol] + H2O [cytosol] + 4 H+ [extracellular space]

8. Menaquinol oxidase  71 protons
   2 H+ [cytosol] + Menaquinol 7 [cytosol] + 0.5 O2 [cytosol] → H2O [cytosol] + 2 H+ [extracellular space] + Menaquinone 7 [cytosol]

9. Menauinol oxidase  72 protons
   4 H+ [cytosol] + Menaquinol 7 [cytosol] + 0.5 O2 [cytosol] → H2O [cytosol] + 4 H+ [extracellular space] + Menaquinone 7 [cytosol]

10. Nitrate reductase
   2 H+ [cytosol] + Menaquinol 7 [cytosol] + Nitrate [cytosol] → H2O [cytosol] + 2 H+ [extracellular space] + Menaquinone 7 [cytosol] + Nitrite [cytosol]